Cysteine and methionine metabolism in Bacteroides cellulosilyticus (metagenomic species pangenome msp_0003)
Subsystem of Gut microbiome atlas model msp_0003, a genome-scale metabolic model of Bacteroides cellulosilyticus (metagenomic species pangenome msp_0003). It holds 30 reactions.
The model file names no subsystems; reactions are grouped by the subsystem or pathway that their identifiers have in BiGG, VMH, KEGG or MetaCyc, so a group may be only a fragment of its pathway.

reaction | equation | compartment | EC | gene rule | PMID
serine O-acetyltransferase | Acetyl-CoA + L-Serine → CoA + O-Acetyl-L-serine | cytosol | 2.3.1.30 | - | -
O3-Acetyl-L-serine acetate-lyase (adding hydrogen sulfide) | H2S + O-Acetyl-L-serine → Acetate + H+ + L-Cysteine | cytosol | 2.5.1.47, 2.5.1.65, 4.2.99.8 | - | -
L-Cysteine L-homocysteine-lyase (deaminating) | H2O + L-Cysteine → NH3 + Pyruvate + H2S | cytosol | 4.1.99.1, 4.4.1.1, 4.4.1.8 | - | -
L-Cystine Lysteine-lyase (deaminating) | H2O + L-Cystine ⇌ NH3 + Pyruvate + Thiocysteine | cytosol | 4.4.1.1, 4.4.1.8 | - | -
O-Acetyl-L-homoserine acetate-lyase (adding methanethiol) | H2S + O-Acetyl-L-homoserine → Acetate + H+ + Homocysteine | cytosol | 2.5.1.49, 4.2.99.8, 4.2.99.10 | - | -
S-Adenosyl-L-homocysteine hydrolase | Adenosine + Homocysteine → H2O + S-Adenosyl-homocysteine | cytosol | 3.3.1.1 | - | -
S-Adenosyl-L-homocysteine homocysteinylribohydrolase | H2O + S-Adenosyl-homocysteine ⇌ Adenine + S-Ribosylhomocysteine | cytosol | 3.2.2.9 | - | -
Methylthioadenosine methylthioribohydrolase | H2O + 5-Methylthioadenosine ⇌ Adenine + 5-Methylthio-D-ribose | cytosol | 3.2.2.16, 3.2.2.9 | - | -
5'-Methylthioadenosine:orthophosphate | Phosphate + H+ + 5-Methylthioadenosine ⇌ Adenine + methylthioribose-1-phosphate | cytosol | 2.4.2.28 | - | -
S-Adenosyl-L-methionine:L-homocysteine S-methyltransferase | S-Adenosyl-L-methionine + Homocysteine → S-Adenosyl-homocysteine + L-Methionine + H+ | cytosol | 2.1.1.10 | - | -
ATP:L-methione S-adenosyltransferase | H2O + ATP + L-Methionine ⇌ Phosphate + PPi + S-Adenosyl-L-methionine | cytosol | 2.5.1.6 | - | -
S-Adenosyl-L-methionine carboxy-lyase | S-Adenosyl-L-methionine + H+ → CO2 + S-Adenosylmethioninamine | cytosol | 4.1.1.50 | - | -
S-Adenosyl-L-methionine:DNA (cytosine-5-)-methyltransferase | S-Adenosyl-L-methionine + DNA cytosine → S-Adenosyl-homocysteine + H+ + DNA 5-methylcytosine | cytosol | 2.1.1.37 | - | -
5-Methyltetrahydrofolate:L-homocysteine S-methyltransferase | 5-Methyltetrahydrofolate + Homocysteine → L-Methionine + Tetrahydrofolate | cytosol | 2.1.1.13, 2.1.1.14 | - | -
L-Cysteine:2-oxoglutarate aminotransferase | 2-Oxoglutarate + L-Cysteine ⇌ L-Glutamate + Mercaptopyruvate | cytosol | 2.6.1.3, 2.6.1.1 | - | -
L-Cysteate:2-oxoglutarate aminotransferase | 2-Oxoglutarate + L-Cysteate ⇌ L-Glutamate + 3-Sulfopyruvate | cytosol | 2.6.1.1 | - | -
3-Sulfino-L-alanine:2-oxoglutarate aminotransferase | L-Glutamate + 3-Sulfinopyruvate → 2-Oxoglutarate + 3-Sulfinoalanine | cytosol | 2.6.1.1 | - | -
3-Sulfino-L-alanine 4-carboxy-lyase | H+ + 3-Sulfinoalanine ⇌ L-Alanine + Sulfur dioxide | cytosol | 4.1.1.12 | - | -
(R)-2-Hydroxyacid:NAD+ oxidoreductase | NADH + H+ + 3-Sulfopyruvate → NAD + (S)-3-Sulfolactate | cytosol | 1.1.1.272 | - | -
(R)-2-hydroxyacid:NAD+ oxidoreductase | NADH + H+ + 3-Sulfopyruvate → NAD + (2R)-3-Sulfolactate | cytosol | 1.1.1.272 | - | -
(R)-2-hydroxyacid:NADP+ oxidoreductase | NADP + (2R)-3-Sulfolactate ⇌ NADPH + H+ + 3-Sulfopyruvate | cytosol | 1.1.1.272 | - | -
3-Mercaptolactate:NAD+ oxidoreductase | NADH + H+ + Mercaptopyruvate → NAD + 3-Mercaptolactate | cytosol | 1.1.1.27 | - | -
3-Mercaptopyruvate:cyanide sulfurtransferase | Sulfite + Mercaptopyruvate → Pyruvate + H+ + H2S2O3 | cytosol | 2.8.1.2 | - | -
O-Acetyl-L-homoserine acetate-lyase (adding methanethiol) | H2S2O3 + O-Acetyl-L-homoserine + trdrd → Acetate + Sulfite + Homocysteine + trdox | cytosol | 2.5.1.49 | - | -
L-Serine hydro-lyase (deaminating) | L-Serine ⇌ H2O + Dehydroalanine | cytosol | 4.3.1.17 | - | -
Acetyl-CoA:L-homoserine O-acetyltransferase | Acetyl-CoA + L-Homoserine → CoA + O-Acetyl-L-homoserine | cytosol | 2.3.1.31 | - | -
Succinyl-CoA:L-homoserine O-succinyltransferase | Succinyl-CoA + L-Homoserine → CoA + O-Succinyl-L-homoserine | cytosol | 2.3.1.46 | - | -
D-Cysteine sulfide-lyase (deaminating) | H2O + D-Cysteine → NH3 + Pyruvate + H2S | cytosol | 4.4.1.15 | - | -
L-methionine:oxidized-thioredoxin S-oxidoreductase | L-Methionine S-oxide + trdrd → H2O + L-Methionine + trdox | cytosol | 1.8.4.13, 1.8.4.14 | - | -
L-cysteate bisulfite-lyase (deaminating) | H2O + L-Cysteate → NH3 + Pyruvate + Sulfite | cytosol | 4.4.1.25 | - | -